# Ubiquinone and other terpenoid-quinone biosynthesis - Altererythrobacter sp. BO-6
KEGG pathway alh00130
Organism: Altererythrobacter sp. BO-6 (Prokaryotes > Bacteria > Alphaproteobacteria > Altererythrobacter)
Genes are placed on KEGG's reference pathway by orthology. The organism may not use every step.
Class: Metabolism > Metabolism of cofactors and vitamins

## Ubiquinone biosynthesis, prokaryotes, chorismate (+ polyprenyl-PP) => ubiquinol (module M00117, partly present)
1. Chorismate <=> 4-Hydroxybenzoate. Reaction R01302. No gene is listed for this step.
2. 4-Hydroxybenzoate + all-trans-Polyprenyl diphosphate => 4-Hydroxy-3-polyprenylbenzoate. Reaction R05000. No gene is listed for this step.
3. 4-Hydroxy-3-polyprenylbenzoate => 2-Polyprenylphenol. Reaction R04985. No gene is listed for this step.
4. 2-Polyprenylphenol => 2-Polyprenyl-6-hydroxyphenol. Reaction R08768. No gene is listed for this step.
5. 2-Polyprenyl-6-hydroxyphenol => 2-Polyprenyl-6-methoxyphenol. 2-Polyprenyl-6-hydroxyphenol + S-Adenosyl-L-methionine <=> 2-Polyprenyl-6-methoxyphenol + S-Adenosyl-L-homocysteine (R08769, EC 2.1.1.222). Catalysed by 2-polyprenyl-6-hydroxyphenyl methylase / 3-demethylubiquinone-9 3-methyltransferase: ubiG (G6N82_10220).
6. 2-Polyprenyl-6-methoxyphenol => 2-Methoxy-6-all-trans-polyprenyl-1,4-benzoquinol. 2-Polyprenyl-6-methoxyphenol + Oxygen <=> 2-Methoxy-6-all-trans-polyprenyl-1,4-benzoquinol + H2O (R12658, EC 1.14.13.-). Catalysed by 2-octaprenyl-6-methoxyphenol hydroxylase: G6N82_13115.
7. 2-Methoxy-6-all-trans-polyprenyl-1,4-benzoquinol => 5-Methoxy-2-methyl-3-(all-trans-polyprenyl)benzene-1,4-diol. S-Adenosyl-L-methionine + 2-Methoxy-6-all-trans-polyprenyl-1,4-benzoquinol <=> S-Adenosyl-L-homocysteine + 5-Methoxy-2-methyl-3-(all-trans-polyprenyl)benzene-1,4-diol (R09737, EC 2.1.1.201). Catalysed by demethylmenaquinone methyltransferase / 2-methoxy-6-polyprenyl-1,4-benzoquinol methylase: G6N82_06640.
8. 5-Methoxy-2-methyl-3-(all-trans-polyprenyl)benzene-1,4-diol => 3-Demethylubiquinol. 5-Methoxy-2-methyl-3-(all-trans-polyprenyl)benzene-1,4-diol + Reduced acceptor + Oxygen <=> 3-Demethylubiquinol + Acceptor + H2O (R12067, EC 1.14.99.60). Catalysed by 3-demethoxyubiquinol 3-hydroxylase: G6N82_08910.
9. 3-Demethylubiquinol => Ubiquinol. S-Adenosyl-L-methionine + 3-Demethylubiquinol <=> S-Adenosyl-L-homocysteine + Ubiquinol (R12657, EC 2.1.1.64). Catalysed by 2-polyprenyl-6-hydroxyphenyl methylase / 3-demethylubiquinone-9 3-methyltransferase: ubiG.

## Further reactions
* Demethylmenaquinol => Menaquinol. Demethylmenaquinol + S-Adenosyl-L-methionine <=> Menaquinol + S-Adenosyl-L-homocysteine (R09736, EC 2.1.1.163). Catalysed by demethylmenaquinone methyltransferase / 2-methoxy-6-polyprenyl-1,4-benzoquinol methylase: G6N82_06640.
* Phylloquinone => Phylloquinol. Phylloquinone + NADH + H+ <=> Phylloquinol + NAD+ (R03816, EC 1.6.5.2). Catalysed by NAD(P)H dehydrogenase (quinone): G6N82_01675; NAD(P)H dehydrogenase (quinone): wrbA (G6N82_06740).
* Links 2-Polyprenyl-3-methyl-6-methoxy-1,4-benzoquinone and 2-Polyprenyl-3-methyl-5-hydroxy-6-methoxy-1,4-benzoquinone. 2-Polyprenyl-3-methyl-6-methoxy-1,4-benzoquinone + Reduced acceptor + Oxygen <=> 2-Polyprenyl-3-methyl-5-hydroxy-6-methoxy-1,4-benzoquinone + Acceptor + H2O (R08775, EC 1.14.13.-). Catalysed by 3-demethoxyubiquinol 3-hydroxylase: G6N82_08910.
* Menaquinone => Menaquinol. Menaquinone + H+ + NADH <=> Menaquinol + NAD+ (R02964, EC 1.6.5.2). Catalysed by NAD(P)H dehydrogenase (quinone): G6N82_01675; NAD(P)H dehydrogenase (quinone): wrbA.
* 3-(4-Hydroxyphenyl)pyruvate => Homogentisate. 3-(4-Hydroxyphenyl)pyruvate + Oxygen <=> Homogentisate + CO2 (R02521, EC 1.13.11.27). Catalysed by 4-hydroxyphenylpyruvate dioxygenase: hppD (G6N82_10515).
* 2-Polyprenyl-6-methoxyphenol + Oxygen <=> 2-Polyprenyl-6-methoxy-1,4-benzoquinone + H2O (R08773, EC 1.14.13.-). Catalysed by 2-octaprenyl-6-methoxyphenol hydroxylase: G6N82_13115.
* 2-Polyprenyl-6-methoxy-1,4-benzoquinone + S-Adenosyl-L-methionine <=> 2-Polyprenyl-3-methyl-6-methoxy-1,4-benzoquinone + S-Adenosyl-L-homocysteine (R08774). Catalysed by demethylmenaquinone methyltransferase / 2-methoxy-6-polyprenyl-1,4-benzoquinol methylase: G6N82_06640.
